ecoli_k12 (kshitijtandon/fisabio-gapseq-workshop): 5-methoxy-6-methylbenzimidazolyl adenosylcobamide biosynthesis from adenosylcobinamide-GDP
Organism: an organism or community that the file does not name
6 reactions and 3 genes.

- Nicotinate ribonucleotide + Dimethylbenzimidazole <=> H+ + Niacin + alpha-Ribazole 5'-phosphate in the cytosol. Nicotinate-nucleotide:dimethylbenzimidazole phospho-D-ribosyltransferase (EC 2.4.2.21), encoded by NP_416495.1.
- H2O + alpha-Ribazole 5'-phosphate => Phosphate + alpha-Ribazole in the cytosol. alpha-ribazole 5-phosphate phosphatase (EC 3.1.3.73), encoded by NP_415171.1.
- alpha-Ribazole + Adenosylcobinamide-GDP <=> H+ + GMP + Calomide in the cytosol. Adenosylcobalamin 5'-phosphate synthase (EC 2.7.8.26), encoded by NP_416496.1.
- Nicotinate ribonucleotide + 5-hydroxybenzimidazole => H+ + Niacin + N1-(5-Phospho-alpha-D-ribosyl)-5-hydroxybenzimidazole in the cytosol. Nicotinate-nucleotide 5-hydroxybenzimidazole phosphoribosyltransferase (EC 2.4.2.21), encoded by NP_416495.1.
- Adenosylcobinamide-GDP + N1-(5-Phospho-alpha-D-ribosyl)-5-hydroxybenzimidazole => H+ + GMP + Coalpha-[alpha-(5-hydroxybenzimidazolyl)]-Cobeta-adenosylcobamide 5'-phosphate in the cytosol. adenosylcobinamide-GDP ribazoletransferase (EC 2.7.8.26), encoded by NP_416496.1.
- H2O + Coalpha-[alpha-(5-hydroxybenzimidazolyl)]-Cobeta-adenosylcobamide 5'-phosphate => Phosphate + Coalpha-[alpha-(5-hydroxybenzimidazolyl)]-Cobeta-adenosylcobamide in the cytosol. adenosylcobalamin/?-ribazole phosphatase (EC 3.1.3.73), encoded by NP_415171.1.

Genes: NP_416495.1, NP_415171.1, NP_416496.1